L-tryptophan degradation X (mammalian, via tryptamine) in Phycisphaera mikurensis
Subsystem of Phycisphaera-mikurensis (paromita98/RECONSTRUCTION-OF-GENOME-SCALE-METABOLIC-MODEL), a genome-scale metabolic model of Phycisphaera mikurensis. It holds 41 reactions and 3 genes.

1. 2,5-dioxopentanoate:NADP+ 5-oxidoreductase (rxn00196_c0), EC 1.2.1.26
   H2O + NADP + 2,5-Dioxopentanoate <=> 2 H+ + 2-Oxoglutarate + NADPH  (cytosol)
   Genes: NC_017080_1_1053940_1055418 or NC_017080_1_3040676_3042100

2. Acetaldehyde:NAD+ oxidoreductase (rxn00506_c0), EC 1.2.1.3, 1.1.1.70
   H2O + NAD + Acetaldehyde => 2 H+ + NADH + Acetate  (cytosol)
   Genes: NC_017080_1_3040676_3042100

3. 3-aminopropanal:NAD+ oxidoreductase (rxn00653_c0), EC 1.2.1.3, 1.1.1.70
   2 H+ + NADH + beta-Alanine <=> H2O + NAD + 3-Aminopropanal  (cytosol)
   Genes: NC_017080_1_3040676_3042100

4. D-Glyceraldehyde:NAD+ oxidoreductase (rxn01286_c0), EC 1.2.1.3, 1.1.1.70
   H2O + NAD + D-Glyceraldehyde => 2 H+ + NADH + Glycerate  (cytosol)
   Genes: NC_017080_1_3040676_3042100

5. 4-Aminobutyraldehyde:NAD+ oxidoreductase (rxn01459_c0), EC 1.2.1.3, 1.1.1.70
   H2O + NADP + 4-Aminobutanal => 2 H+ + NADPH + GABA  (cytosol)
   Genes: NC_017080_1_3040676_3042100

6. Tryptamine:oxygen oxidoreductase(deaminating)(flavin-containing) (rxn01564_c0), EC 1.4.3.4, 1.4.3.9
   H2O + O2 + Tryptamine => H2O2 + NH3 + Indoleacetaldehyde  (cytosol)

7. Indole-3-acetaldehyde:NAD+ oxidoreductase (rxn01937_c0), EC 1.2.1.3, 1.1.1.70
   H2O + NAD + Indoleacetaldehyde <=> 2 H+ + NADH + Indoleacetate  (cytosol)
   Genes: NC_017080_1_3040676_3042100

8. Tyramine:oxygen oxidoreductase(deaminating)(flavin-containing) (rxn01715_c0), EC 1.4.3.4, 1.4.3.9
   H2O + O2 + Tyramine => H2O2 + NH3 + 4-Hydroxyphenylacetaldehyde  (cytosol)

9. Aminoacetone:oxygen oxidoreductase(deaminating)(flavin-containing) (rxn01833_c0), EC 1.4.3.4, 1.4.3.9
   H2O + O2 + Aminoacetone => H2O2 + NH3 + 2-Oxopropanal  (cytosol)

10. 4-[(1R)-2-Amino-1-hydroxyethyl]-1,2-benzenediol:oxygen oxidoreductase(deaminating)(flavin-containing) (rxn01836_c0), EC 1.4.3.4, 1.4.3.9
   H2O + O2 + Arterenol => H2O2 + NH3 + 3,4-Dihydroxymandelaldehyde  (cytosol)

11. 3,4-Dihydroxymandelaldehyde:NAD+ oxidoreductase (rxn03335_c0), EC 1.2.1.3, 1.1.1.70
   H2O + NAD + 3,4-Dihydroxymandelaldehyde <=> 2 H+ + NADH + Dihydroxymandelic acid  (cytosol)
   Genes: NC_017080_1_3040676_3042100

12. 4-aminobutanal:NAD+ 1-oxidoreductase (rxn01851_c0), EC 1.2.1.3, 1.1.1.70
   H2O + NAD + 4-Aminobutanal => 2 H+ + NADH + GABA  (cytosol)
   Genes: NC_017080_1_3040676_3042100

13. Phenethylamine:oxygen oxidoreductase (deaminating) (rxn01903_c0), EC 1.4.3.4, 1.4.3.9
   H2O + O2 + Phenethylamine => H2O2 + NH3 + alpha-Tolualdehyde  (cytosol)

14. 5-Hydroxytryptamine:oxygen oxidoreductase(deaminating)(flavin-containing) (rxn02081_c0), EC 1.4.3.4, 1.4.3.9
   H2O + O2 + Serotonin => H2O2 + NH3 + 5-Hydroxyindoleacetaldehyde  (cytosol)

15. 5-Hydroxyindoleacetaldehyde:NAD+ oxidoreductase (rxn03354_c0), EC 1.2.1.3, 1.1.1.70
   H2O + NAD + 5-Hydroxyindoleacetaldehyde <=> 2 H+ + NADH + 5-Hydroxyindoleacetate  (cytosol)
   Genes: NC_017080_1_3040676_3042100

16. 4-[(1R)-1-Hydroxy-2-(methylamino)ethyl]-1,2-benzenediol:oxygen oxidoreductase(deaminating)(flavin-containing) (rxn02087_c0), EC 1.4.3.4, 1.4.3.9
   H2O + O2 + L-Adrenaline => H2O2 + Methanamine + 3,4-Dihydroxymandelaldehyde  (cytosol)

17. 2-Propyn-1-al:NAD+ oxidoreductase (rxn02106_c0), EC 1.2.1.3, 1.1.1.70
   H2O + NAD + 2-Propyn-1-al <=> 2 H+ + NADH + Propynoate  (cytosol)
   Genes: NC_017080_1_3040676_3042100

18. D-Glucuronolactone:NAD+ oxidoreductase (rxn02122_c0), EC 1.2.1.3, 1.1.1.70
   2 H2O + NAD + Glucurone => 3 H+ + NADH + D-Glucarate  (cytosol)
   Genes: NC_017080_1_3040676_3042100

19. 4-Trimethylammoniobutanal:NAD+ 1-oxidoreductase (rxn02350_c0), EC 1.2.1.47
   H2O + NAD + 4-Trimethylammoniobutanal <=> 2 H+ + NADH + gamma-butyrobetaine  (cytosol)
   Genes: NC_017080_1_3040676_3042103

20. (S)-Methylmalonate semialdehyde:NAD+ oxidoreductase (rxn02729_c0), EC 1.2.1.3, 1.1.1.70
   H2O + NAD + 3-Oxo-2-methylpropanoate <=> 2 H+ + NADH + Methylmalonate  (cytosol)
   Genes: NC_017080_1_3040676_3042100

21. N-Acetylputrescine:oxygen oxidoreductase(deaminating)(flavin-containing) (rxn02826_c0), EC 1.4.3.4, 1.4.3.9
   H2O + O2 + N-Acetylputrescine => H2O2 + NH3 + N4-Acetylaminobutanal  (cytosol)

22. N4-Acetylaminobutanal:NAD+ oxidoreductase (rxn03423_c0), EC 1.2.1.3, 1.1.1.70
   H2O + NAD + N4-Acetylaminobutanal <=> 2 H+ + NADH + 4-Acetamidobutanoate  (cytosol)
   Genes: NC_017080_1_3040676_3042100

23. Imidazole acetaldehyde:NAD+ oxidoreductase (rxn02853_c0), EC 1.2.1.3, 1.1.1.70
   H2O + NAD + Imidazole acetaldehyde <=> 2 H+ + NADH + 4-Imidazoleacetate  (cytosol)
   Genes: NC_017080_1_3040676_3042100

24. 4-(2-Aminoethyl)-1,2-benzenediol:oxygen oxidoreductase(deaminating)(flavin-containing) (rxn02993_c0), EC 1.4.3.4, 1.4.3.9
   H2O + O2 + Dopamine => H2O2 + NH3 + Protocatechuatealdehyde  (cytosol)

25. 3,4-Dihydroxyphenylacetaldehyde:NAD+ oxidoreductase (rxn02364_c0), EC 1.2.1.3, 1.1.1.70
   H2O + NAD + Protocatechuatealdehyde <=> 2 H+ + NADH + Homoprotocatechuate  (cytosol)
   Genes: NC_017080_1_3040676_3042100

26. 3alpha,7alpha-Dihydroxy-5beta-cholestan-26-al:NAD+ oxidoreductase (rxn03106_c0), EC 1.2.1.3, 1.1.1.70
   H2O + NAD + 3alpha,7alpha-Dihydroxy-5beta-cholestan-26-al <=> 2 H+ + NADH + 3alpha,7alpha-Dihydroxy-5beta-cholestanate  (cytosol)
   Genes: NC_017080_1_3040676_3042100

27. N-Methylhistamine:oxygen oxidoreductase (deaminating) (copper-containing) (rxn03195_c0), EC 1.4.3.4, 1.4.3.9
   H2O + O2 + 3-Methylhistamine => H2O2 + NH3 + Methylimidazoleacetaldehyde  (cytosol)

28. 3-Methoxytyramine:oxygen oxidoreductase (deaminating) (copper-containing) (rxn03342_c0), EC 1.4.3.4, 1.4.3.9
   H2O + O2 + 3-Methoxytyramine => H2O2 + NH3 + 3-Methoxy-4-hydroxyphenylacetaldehyde  (cytosol)

29. L-Normetanephrine:oxygen oxidoreductase (deaminating) (copper-containing) (rxn03345_c0), EC 1.4.3.4, 1.4.3.9
   H2O + O2 + L-Normetanephrine => H2O2 + NH3 + 3-Methoxy-4-hydroxyphenylglycolaldehyde  (cytosol)

30. 3-Methoxy-4-hydroxyphenylglycolaldehyde:NAD+ oxidoreductase (rxn03343_c0), EC 1.2.1.3, 1.1.1.70
   H2O + NAD + 3-Methoxy-4-hydroxyphenylglycolaldehyde <=> 2 H+ + NADH + Vanillylmandelic acid  (cytosol)
   Genes: NC_017080_1_3040676_3042100

31. L-Metanephrine:oxygen oxidoreductase (deaminating) (flavin-containing) (rxn03346_c0), EC 1.4.3.4, 1.4.3.9
   H2O + O2 + L-Metanephrine => H2O2 + Methanamine + 3-Methoxy-4-hydroxyphenylglycolaldehyde  (cytosol)

32. 3-Hydroxykynurenamine:oxygen oxidoreductase(deaminating)(flavin-containing) (rxn03358_c0), EC 1.4.3.4, 1.4.3.9
   O2 + 3-Hydroxykynurenamine => H2O2 + NH3 + Quinoline-4,8-diol  (cytosol)

33. 5-Hydroxykynurenamine:oxygen oxidoreductase(deaminating)(flavin-containing) (rxn03359_c0), EC 1.4.3.4, 1.4.3.9
   O2 + 5-Hydroxykynurenamine => H2O2 + NH3 + Quinoline-4,6-diol  (cytosol)

34. Chloroacetaldehyde:NAD+ oxidoreductase (rxn03598_c0), EC 1.2.1.3, 1.1.1.70
   H2O + NAD + 2-Chloroethanal <=> 2 H+ + NADH + Chloroacetic acid  (cytosol)
   Genes: NC_017080_1_3040676_3042100

35. Aldehyde:NAD+ oxidoreductase (rxn04234_c0), EC 1.2.1.3, 1.1.1.70
   H2O + NAD + Perillaldehyde <=> 2 H+ + NADH + Perillic acid  (cytosol)
   Genes: NC_017080_1_3040676_3042100

36. 1-octanal dehydrogenase (NAD+) (rxn09975_c0), EC 1.2.1.3, 1.1.1.70
   H2O + NAD + octanal <=> 2 H+ + NADH + octanoate  (cytosol)
   Genes: NC_017080_1_3040676_3042100

37. fatty aldehyde dehydrogenase (rxn19124_c0), EC 1.2.1.3, 1.1.1.70
   H2O + NAD + 1-Octanal <=> 2 H+ + NADH + octanoate  (cytosol)
   Genes: NC_017080_1_3040676_3042100

38. didemethylcitalopram:oxygen oxidoreductase(deaminating)(flavin-containing) (rxn11875_c0), EC 1.4.3.4, 1.4.3.9
   H2O + O2 + Didemethylcitalopram => H2O2 + NH3 + Citalopram aldehyde  (cytosol)

39. Citalopram:oxygen oxidoreductase(deaminating)(flavin-containing) (rxn12038_c0), EC 1.4.3.4, 1.4.3.9
   H2O + O2 + Citalopram => H2O2 + Citalopram aldehyde + (CH3)2NH  (cytosol)

40. Demethylcitalopram:oxygen oxidoreductase(deaminating)(flavin-containing) (rxn12039_c0), EC 1.4.3.4, 1.4.3.9
   H2O + O2 + Demethylcitalopram => H2O2 + Methanamine + Citalopram aldehyde  (cytosol)

41. 3-Butyn-1-al:NAD+ oxidoreductase (rxn33160_c0), EC 1.2.1.3, 1.1.1.70
   H2O + NAD + 3-Butyn-1-al <=> 2 H+ + NADH + 3-Butynoate  (cytosol)
   Genes: NC_017080_1_3040676_3042100